Pathway: Metabolic pathways - Duncaniella sp. B8 (part 5 of 5)
KEGG pathway dun01100
Organism: Duncaniella sp. B8 (Prokaryotes > Bacteria > Bacteroidota > Duncaniella)
Derived from the reference map by orthology, which does not show that the pathway is active here.

## Further reactions
* L-Xylulose <=> L-Xylulose 1-phosphate. ATP + L-Xylulose <=> ADP + L-Xylulose 1-phosphate (R01902, EC 2.7.1.5). Catalysed by rhamnulokinase: FDZ78_01855.
* L-Xylulose 1-phosphate <=> Glycolaldehyde. L-Xylulose 1-phosphate <=> Glycerone phosphate + Glycolaldehyde (R01785, EC 4.1.2.19). Catalysed by rhamnulose-1-phosphate aldolase: rhaD (FDZ78_01870).
* L-Arabinose <=> L-Ribulose (R01761, EC 5.3.1.4). Catalysed by L-arabinose isomerase: araA (FDZ78_09945).
* 3-Hydroxyanthranilate <=> Cinnavalininate. 2 3-Hydroxyanthranilate + 4 Oxygen <=> Cinnavalininate + 2 Superoxide + 2 Hydrogen peroxide + 2 H+ (R02670, EC 1.11.1.6). Catalysed by catalase: FDZ78_14380.
* Nicotinate D-ribonucleotide <=> Nicotinate. Nicotinate D-ribonucleotide + Diphosphate + ADP + Orthophosphate <=> Nicotinate + 5-Phospho-alpha-D-ribose 1-diphosphate + ATP + H2O + H+ (R01724, EC 6.3.4.21). Catalysed by nicotinate phosphoribosyltransferase: pncB (FDZ78_05990).
* Nicotinate D-ribonucleotide <=> Nicotinate D-ribonucleoside. Nicotinate D-ribonucleotide + H2O <=> Nicotinate D-ribonucleoside + Orthophosphate (R03346, EC 3.1.3.5). Catalysed by 5'/3'-nucleotidase: surE; 5'-nucleotidase / UDP-sugar diphosphatase: FDZ78_08885.
* Nicotinate D-ribonucleoside <=> Nicotinate. Nicotinate D-ribonucleoside + Orthophosphate <=> Nicotinate + alpha-D-Ribose 1-phosphate + H+ (R02295, EC 2.4.2.1). Catalysed by purine-nucleoside phosphorylase: FDZ78_08790.
* NAD+ <=> NADP+. ATP + NAD+ <=> ADP + NADP+ (R00104, EC 2.7.1.23). Catalysed by NAD+ kinase: FDZ78_09585.
* NAD+ <=> Nicotinamide. NAD+ + Histone N6-acetyl-L-lysine + H2O <=> Nicotinamide + Histone-L-lysine + O-Acetyl-ADP-ribose + H+ (R10633, EC 2.3.1.286). Catalysed by NAD-dependent protein deacetylase/lipoamidase: FDZ78_02545.
* NAD+ <=> Nicotinamide. NAD+ + Protein N6-acetyl-L-lysine + H2O <=> Nicotinamide + Protein lysine + O-Acetyl-ADP-ribose + H+ (R10634, EC 2.3.1.286). Catalysed by NAD-dependent protein deacetylase/lipoamidase: FDZ78_02545.
* dGDP <=> dGTP. dGTP + Pyruvate <=> dGDP + Phosphoenolpyruvate (R01858, EC 2.7.1.40). Catalysed by pyruvate kinase: pyk.
* dGDP <=> dGMP. ATP + dGMP <=> ADP + dGDP (R02090, EC 2.7.4.8). Catalysed by guanylate kinase: FDZ78_11260.
* dCDP <=> dCMP. ATP + dCMP <=> ADP + dCDP (R01665, EC 2.7.4.25). Catalysed by CMP/dCMP kinase: FDZ78_12655.
* 1,4-beta-D-Mannan <=> D-Mannose. 1,4-beta-D-Mannan + (n-1) H2O <=> n D-Mannose (R01332, EC 3.2.1.78). Catalysed by mannan endo-1,4-beta-mannosidase: FDZ78_08845, FDZ78_08855; mannan endo-1,4-beta-mannosidase: FDZ78_08820.
* GDP-mannose <=> GDP-L-gulose (R07672, EC 5.1.3.18). Catalysed by GDP-D-mannose 3', 5'-epimerase: FDZ78_05715.
* GDP-L-gulose <=> GDP-L-galactose (R07673, EC 5.1.3.-). Catalysed by GDP-D-mannose 3', 5'-epimerase: FDZ78_05715.
* L-Alanine <=> Pyruvate. L-Alanine + NAD+ + H2O <=> Pyruvate + Ammonia + NADH + H+ (R00396, EC 1.4.1.1). Catalysed by alanine dehydrogenase: FDZ78_05605.
* L-Alanine <=> D-Alanine (R00401, EC 5.1.1.1). Catalysed by Alr-MurF fusion protein: FDZ78_13425.
* Formyl-CoA <=> Oxalyl-CoA. Oxalyl-CoA <=> Formyl-CoA + CO2 (R01908, EC 4.1.1.8). Catalysed by oxalyl-CoA decarboxylase: FDZ78_00960.
* Formyl-CoA + Oxalate <=> Oxalyl-CoA + Formate. Formyl-CoA + Oxalate <=> Formate + Oxalyl-CoA (R07290, EC 2.8.3.16). Catalysed by formyl-CoA transferase: frc (FDZ78_00965).
* Indole <=> L-Tryptophan. L-Serine + Indole <=> L-Tryptophan + H2O (R00674, EC 4.2.1.20). Catalysed by tryptophan synthase beta chain: FDZ78_04985.
* O-Phospho-L-serine <=> L-Cysteine. O-Phospho-L-serine + Hydrogen sulfide <=> L-Cysteine + Orthophosphate (R07274, EC 2.5.1.47). Catalysed by cysteine synthase: cysK.
* Thymidine <=> dTMP. ATP + Thymidine <=> ADP + dTMP (R01567, EC 2.7.1.21). Catalysed by thymidine kinase: FDZ78_13800.
* dTTP <=> dTMP. dTTP + H2O <=> dTMP + Diphosphate (R11323, EC 3.6.1.-). Catalysed by nucleoside triphosphate pyrophosphatase: maf.
* Thymidine <=> dTMP. dTMP + H2O <=> Thymidine + Orthophosphate (R01569, EC 3.1.3.5). Catalysed by 5'/3'-nucleotidase: surE; 5'-nucleotidase / UDP-sugar diphosphatase: FDZ78_08885.
* 7,8-Diaminononanoate <=> 8-Amino-7-(carboxyamino)nonanoate. 7,8-Diaminononanoate + CO2 <=> 8-Amino-7-(carboxyamino)nonanoate (R12933, EC 6.3.3.3). Catalysed by dethiobiotin synthetase: bioD.
* Biotin <=> Biotinyl-5'-AMP. ATP + Biotin <=> Diphosphate + Biotinyl-5'-AMP (R01074, EC 6.3.4.15). Catalysed by BirA family transcriptional regulator, biotin operon repressor / biotin---[acetyl-CoA-carboxylase] ligase: FDZ78_05350.
* Biotinyl-5'-AMP <=> Holo-[carboxylase]. Biotinyl-5'-AMP + Apo-[carboxylase] <=> AMP + Holo-[carboxylase] (R05145, EC 6.3.4.15). Catalysed by BirA family transcriptional regulator, biotin operon repressor / biotin---[acetyl-CoA-carboxylase] ligase: FDZ78_05350.
* HCO3- <=> CO2. HCO3- + H+ <=> CO2 + H2O (R10092, EC 4.2.1.1). Catalysed by carbonic anhydrase: FDZ78_02385.
* Starch <=> alpha-D-Glucose. Starch + H2O <=> D-Glucose + Starch (R01790, EC 3.2.1.3). Catalysed by glucan 1,4-alpha-glucosidase: FDZ78_00855, FDZ78_07665.
* Starch <=> Dextrin. Starch <=> Dextrin + Maltose (R02112, EC 3.2.1.1). Catalysed by alpha-amylase: FDZ78_13975; alpha-amylase: FDZ78_04580.
* Maltodextrin <=> Maltose. Maltodextrin + H2O <=> Maltose (R11262, EC 3.2.1.1). Catalysed by alpha-amylase: FDZ78_13975; alpha-amylase: FDZ78_04580.
* Maltose <=> D-Glucose. Amylose + n D-Glucose <=> n Maltose (R05196, EC 2.4.1.25). Catalysed by 4-alpha-glucanotransferase: FDZ78_10385.
* Tetrahydrobiopterin <=> 7,8-Dihydrobiopterin. Tetrahydrobiopterin + NADP+ <=> 7,8-Dihydrobiopterin + NADPH + H+ (R11765, EC 1.5.1.3). Catalysed by dihydrofolate reductase: FDZ78_11840.
* Naringenin <=> Naringenin 7-O-beta-D-glucoside. Naringenin 7-O-beta-D-glucoside + H2O <=> Naringenin + beta-D-Glucose (R13081, EC 3.2.1.21). Catalysed by beta-glucosidase: bglX, FDZ78_00815, FDZ78_02285, FDZ78_04310, FDZ78_05595, FDZ78_10020.
* (S)-4-Hydroxymandelonitrile <=> Dhurrin. Dhurrin + H2O <=> (S)-4-Hydroxymandelonitrile + beta-D-Glucose (R10035, EC 3.2.1.21). Catalysed by beta-glucosidase: bglX, FDZ78_00815, FDZ78_02285, FDZ78_04310, FDZ78_05595, FDZ78_10020.
* Reduced FMN <=> FMN. Reduced FMN + NADP+ <=> FMN + NADPH + H+ (R05706, EC 1.5.1.38, 1.5.1.39). Catalysed by FMN reductase (NADPH): FDZ78_14170; FMN reductase [NAD(P)H]: FDZ78_03220.
* Propanoate <=> Propanoyl phosphate. ATP + Propanoate <=> ADP + Propanoyl phosphate (R01353, EC 2.7.2.1). Catalysed by acetate kinase: FDZ78_00780.
* D-Tagatose 6-phosphate <=> D-Tagatose 1,6-bisphosphate. D-Tagatose 6-phosphate + ATP <=> D-Tagatose 1,6-bisphosphate + ADP (R03236, EC 2.7.1.11). Catalysed by 6-phosphofructokinase 1: pfkA.
* D-Tagatose 6-phosphate <=> D-Tagatose 1,6-bisphosphate. CTP + D-Tagatose 6-phosphate <=> CDP + D-Tagatose 1,6-bisphosphate (R03237, EC 2.7.1.11). Catalysed by 6-phosphofructokinase 1: pfkA.
* D-Tagatose 6-phosphate <=> D-Tagatose 1,6-bisphosphate. UTP + D-Tagatose 6-phosphate <=> UDP + D-Tagatose 1,6-bisphosphate (R03238, EC 2.7.1.11). Catalysed by 6-phosphofructokinase 1: pfkA.
* D-Tagatose 6-phosphate <=> D-Tagatose 1,6-bisphosphate. ITP + D-Tagatose 6-phosphate <=> IDP + D-Tagatose 1,6-bisphosphate (R03239, EC 2.7.1.11). Catalysed by 6-phosphofructokinase 1: pfkA.
* myo-Inositol 4-phosphate <=> myo-Inositol. myo-Inositol 4-phosphate + H2O <=> myo-Inositol + Orthophosphate (R01186, EC 3.1.3.25). Catalysed by myo-inositol-1(or 4)-monophosphatase: FDZ78_11535.
* Agmatine <=> N-Carbamoylputrescine. Agmatine + H2O <=> N-Carbamoylputrescine + Ammonia (R01416, EC 3.5.3.12). Catalysed by agmatine deiminase: FDZ78_11925.
* N-Carbamoylputrescine <=> Putrescine. N-Carbamoylputrescine + H2O <=> Putrescine + CO2 + Ammonia (R01152, EC 3.5.1.53). Catalysed by N-carbamoylputrescine amidase: FDZ78_11920.
* Putrescine <=> N-Acetylputrescine. Acetyl-CoA + Putrescine <=> CoA + N-Acetylputrescine (R01154, EC 2.3.1.57). Catalysed by diamine N-acetyltransferase: FDZ78_01375.
* Carboxyspermidine <=> Spermidine. Carboxyspermidine <=> Spermidine + CO2 (R09081, EC 4.1.1.96). Catalysed by carboxynorspermidine decarboxylase: nspC.
* Agmatine <=> N1-[(S)-3-amino-3-carboxypropyl]agmatine. N1-[(S)-3-amino-3-carboxypropyl]agmatine + NADP+ + H2O <=> Agmatine + L-Aspartate 4-semialdehyde + NADPH + H+ (R13291, EC 1.5.1.55). Catalysed by carboxyaminopropylagmatine dehydrogenase: FDZ78_13355.
* N1-[(S)-3-amino-3-carboxypropyl]agmatine <=> N1-(3-Aminopropyl)agmatine. N1-[(S)-3-amino-3-carboxypropyl]agmatine <=> N1-(3-Aminopropyl)agmatine + CO2 (R13284, EC 4.1.1.127). Catalysed by carboxyaminopropylagmatine decarboxylase: nspC.
* 3'-Phosphoadenylyl sulfate <=> Adenylyl sulfate. 3'-Phosphoadenylyl sulfate + H2O <=> Adenylyl sulfate + Orthophosphate (R00508, EC 3.1.3.7). Catalysed by bifunctional oligoribonuclease and PAP phosphatase NrnA: FDZ78_11380.
* Galactitol <=> Galactitol 1-phosphate. Galactitol + Protein N(pi)-phospho-L-histidine <=> Galactitol 1-phosphate + Protein histidine (R05570, EC 2.7.1.200). Catalysed by galactitol PTS system EIIC component: FDZ78_01100.
* D-Galactose <=> D-Tagatose (R13545, EC 5.3.1.4). Catalysed by L-arabinose isomerase: araA.
* Arabinan <=> L-Arabinose. Arabinan + H2O <=> Arabinan + L-Arabinose (R01762, EC 3.2.1.55). Catalysed by alpha-L-arabinofuranosidase: FDZ78_06250; arabinoxylan arabinofuranohydrolase: FDZ78_01020, FDZ78_10805, FDZ78_10830.
* Lactose <=> alpha-D-Glucose + D-Galactose. Lactose + H2O <=> alpha-D-Glucose + D-Galactose (R01678, EC 3.2.1.23). Catalysed by beta-galactosidase: FDZ78_00870, FDZ78_04305, FDZ78_07830, FDZ78_09010, FDZ78_09145.
* Raffinose <=> Sucrose. Raffinose + H2O <=> D-Galactose + Sucrose (R01103, EC 3.2.1.22). Catalysed by alpha-galactosidase: FDZ78_04235, FDZ78_09130.
* Melibiose <=> D-Glucose. Melibiose + H2O <=> D-Galactose + D-Glucose (R01101, EC 3.2.1.22). Catalysed by alpha-galactosidase: FDZ78_04235, FDZ78_09130.
* D-Gal alpha 1->6D-Gal alpha 1->6D-Glucose <=> D-Galactose. D-Gal alpha 1->6D-Gal alpha 1->6D-Glucose + H2O <=> D-Galactose + Melibiose (R05549, EC 3.2.1.22). Catalysed by alpha-galactosidase: FDZ78_04235, FDZ78_09130.
* Raffinose <=> Stachyose. Stachyose + H2O <=> Raffinose + D-Galactose (R03634, EC 3.2.1.22). Catalysed by alpha-galactosidase: FDZ78_04235, FDZ78_09130.
* sn-Glycerol 3-phosphate <=> Glycerone phosphate. sn-Glycerol 3-phosphate + NAD+ <=> Glycerone phosphate + NADH + H+ (R00842, EC 1.1.1.94). Catalysed by glycerol-3-phosphate dehydrogenase (NAD(P)+): FDZ78_02430.
* sn-Glycerol 3-phosphate <=> Glycerone phosphate. sn-Glycerol 3-phosphate + NADP+ <=> Glycerone phosphate + NADPH + H+ (R00844, EC 1.1.1.94). Catalysed by glycerol-3-phosphate dehydrogenase (NAD(P)+): FDZ78_02430.
* sn-Glycerol 3-phosphate <=> Glycerone phosphate. sn-Glycerol 3-phosphate + FAD <=> Glycerone phosphate + FADH2 (R00848, EC 1.1.5.3). Catalysed by glycerol-3-phosphate dehydrogenase: glpA (FDZ78_09105); glycerol-3-phosphate dehydrogenase subunit B: glpB (FDZ78_09110); glycerol-3-phosphate dehydrogenase subunit C: glpC (FDZ78_09115).
* 1,2-Diacyl-sn-glycerol <=> 1,2-Diacyl-3-alpha-D-glucosyl-sn-glycerol. UDP-glucose + 1,2-Diacyl-sn-glycerol <=> UDP + 1,2-Diacyl-3-alpha-D-glucosyl-sn-glycerol (R10850, EC 2.4.1.337). Catalysed by 1,2-diacylglycerol 3-alpha-glucosyltransferase: FDZ78_11065.
* Lactosylceramide <=> Globotriaosylceramide. H2O + Globotriaosylceramide <=> D-Galactose + Lactosylceramide (R05961, EC 3.2.1.22). Catalysed by alpha-galactosidase: FDZ78_04235, FDZ78_09130.
* Pectate <=> 4-(4-Deoxy-alpha-D-gluc-4-enuronosyl)-D-galacturonate. Pectate <=> 4-(4-Deoxy-alpha-D-gluc-4-enuronosyl)-D-galacturonate + Pectate (R02361, EC 4.2.2.2). Catalysed by pectate lyase: FDZ78_02235.
* 5-Dehydro-4-deoxy-D-glucuronate <=> (4S)-4,6-Dihydroxy-2,5-dioxohexanoate (R04383, EC 5.3.1.17). Catalysed by 4-deoxy-L-threo-5-hexosulose-uronate ketol-isomerase: kduI (FDZ78_01105).
* Phosphatidylglycerophosphate <=> Phosphatidylglycerol. Phosphatidylglycerophosphate + H2O <=> Phosphatidylglycerol + Orthophosphate (R02029, EC 3.1.3.27). Catalysed by phosphatidylglycerophosphatase A: FDZ78_07295.
* Cardiolipin <=> Phosphatidylglycerol. 2 Phosphatidylglycerol <=> Cardiolipin + Glycerol (R07390, EC 2.7.8.-). Catalysed by cardiolipin synthase A/B: cls (FDZ78_11985).
* D-Glucose 6-phosphate <=> D-Glucose. ATP + D-Glucose <=> ADP + D-Glucose 6-phosphate (R00299, EC 2.7.1.2). Catalysed by glucokinase: FDZ78_08330, FDZ78_08460.
* D-Glucose 6-phosphate <=> D-Fructose 6-phosphate (R00771, EC 5.3.1.9). Catalysed by glucose-6-phosphate isomerase: FDZ78_02435.
* D-Glucose 6-phosphate <=> 1D-myo-Inositol 3-phosphate (R07324, EC 5.5.1.4). Catalysed by myo-inositol-1-phosphate synthase: FDZ78_05935.
* Lactosylceramide <=> Glucosylceramide. Lactosylceramide + H2O <=> Glucosylceramide + D-Galactose (R03355, EC 3.2.1.23). Catalysed by beta-galactosidase: FDZ78_00870, FDZ78_04305, FDZ78_07830, FDZ78_09010, FDZ78_09145.
* Cys-Gly <=> Glycine + L-Cysteine. Cys-Gly + H2O <=> L-Cysteine + Glycine (R00899, EC 3.4.13.-). Catalysed by dipeptidase D: FDZ78_10330.
* R-S-Cysteinylglycine <=> S-Substituted L-cysteine. R-S-Cysteinylglycine + H2O <=> S-Substituted L-cysteine + Glycine (R04951, EC 3.4.13.-). Catalysed by dipeptidase D: FDZ78_10330.
* 4-Hydroxy-2-oxoglutarate <=> Glyoxylate. 4-Hydroxy-2-oxoglutarate <=> Pyruvate + Glyoxylate (R00470, EC 4.1.3.42). Catalysed by 2-dehydro-3-deoxyphosphogluconate aldolase / (4S)-4-hydroxy-2-oxoglutarate aldolase: FDZ78_06245.
* L-Asparagine <=> L-Aspartate. ATP + L-Aspartate + Ammonia <=> AMP + Diphosphate + L-Asparagine (R00483, EC 6.3.1.1). Catalysed by aspartate--ammonia ligase: FDZ78_01070.
* L-Asparagine <=> L-Aspartate. L-Asparagine + H2O <=> L-Aspartate + Ammonia (R00485, EC 3.5.1.1). Catalysed by L-asparaginase: FDZ78_02880.
* ITP <=> IMP. ITP + H2O <=> IMP + Diphosphate (R00720, EC 3.6.1.66). Catalysed by XTP/dITP diphosphohydrolase: FDZ78_07495.
* ITP <=> IDP. ATP + IDP <=> ADP + ITP (R00722, EC 2.7.4.6). Catalysed by nucleoside-diphosphate kinase: FDZ78_05970.
* Dolichyl phosphate D-mannose <=> GDP-mannose + Dolichyl phosphate. GDP-mannose + Dolichyl phosphate <=> GDP + Dolichyl phosphate D-mannose (R01009, EC 2.4.1.83). Catalysed by dolichol-phosphate mannosyltransferase: FDZ78_05955.
* ADP-ribose <=> D-Ribose 5-phosphate. ADP-ribose + H2O <=> AMP + D-Ribose 5-phosphate (R01054, EC 3.6.1.13, 3.6.1.-). Catalysed by ADP-ribose diphosphatase: FDZ78_08035.
* O-Acetyl-L-homoserine <=> L-Homocysteine. O-Acetyl-L-homoserine + Hydrogen sulfide <=> L-Homocysteine + Acetate (R01287, EC 2.5.1.49). Catalysed by O-acetylhomoserine (thiol)-lyase: FDZ78_09920, FDZ78_10560.
* 2-Oxosuccinamate <=> Oxaloacetate. 2-Oxosuccinamate + H2O <=> Oxaloacetate + Ammonia (R00348, EC 3.5.1.3). Catalysed by omega-amidase: FDZ78_12620.
* Acyl-[acyl-carrier protein] <=> trans-2,3-Dehydroacyl-[acyl-carrier protein]. Acyl-[acyl-carrier protein] + NADP+ <=> trans-2,3-Dehydroacyl-[acyl-carrier protein] + NADPH + H+ (R01404, EC 1.3.1.10). Catalysed by enoyl-[acyl-carrier protein] reductase I: FDZ78_01880.
* 1,4-beta-D-Xylan <=> D-Xylose. D-Xylose + 1,4-beta-D-Xylan <=> 1,4-beta-D-Xylan + H2O (R01433, EC 3.2.1.37). Catalysed by xylan 1,4-beta-xylosidase: FDZ78_08000, FDZ78_09930, FDZ78_10800.
* D-Xylose <=> D-Xylulose (R01432, EC 5.3.1.5). Catalysed by xylose isomerase: xylA.
* Cob(I)alamin <=> Cobamide coenzyme. ATP + Cob(I)alamin <=> Triphosphate + Cobamide coenzyme (R01492, EC 2.5.1.17). Catalysed by cob(I)alamin adenosyltransferase: FDZ78_06315.
* Deoxycytidine <=> dCMP. dCMP + H2O <=> Deoxycytidine + Orthophosphate (R01664, EC 3.1.3.5). Catalysed by 5'/3'-nucleotidase: surE; 5'-nucleotidase / UDP-sugar diphosphatase: FDZ78_08885.
* (R)-S-Lactoylglutathione <=> (R)-Lactate. (R)-S-Lactoylglutathione + H2O <=> Glutathione + (R)-Lactate (R01736, EC 3.1.2.6). Catalysed by hydroxyacylglutathione hydrolase: FDZ78_01420.
* O-Acetyl-L-homoserine <=> L-Homoserine. Acetyl-CoA + L-Homoserine <=> CoA + O-Acetyl-L-homoserine (R01776, EC 2.3.1.31). Catalysed by homoserine O-acetyltransferase/O-succinyltransferase: metX.
* O-Acetyl-L-homoserine <=> L-Homocysteine. O-Acetyl-L-homoserine + Thiosulfate + Thioredoxin + H+ <=> L-Homocysteine + Sulfite + Thioredoxin disulfide + Acetate (R02026). Catalysed by O-acetylhomoserine (thiol)-lyase: FDZ78_09920, FDZ78_10560.
* Nicotinamide-beta-riboside <=> Nicotinamide. Nicotinamide-beta-riboside + Orthophosphate <=> Nicotinamide + alpha-D-Ribose 1-phosphate (R02294, EC 2.4.2.1). Catalysed by purine-nucleoside phosphorylase: FDZ78_08790.
* Nicotinamide-beta-riboside <=> Nicotinamide D-ribonucleotide. Nicotinamide D-ribonucleotide + H2O <=> Nicotinamide-beta-riboside + Orthophosphate (R02323, EC 3.1.3.5). Catalysed by 5'/3'-nucleotidase: surE; 5'-nucleotidase / UDP-sugar diphosphatase: FDZ78_08885.
* Nicotinamide D-ribonucleotide <=> NAD+. ATP + Nicotinamide D-ribonucleotide <=> Diphosphate + NAD+ (R00137, EC 2.7.7.18). Catalysed by nicotinate-nucleotide adenylyltransferase: FDZ78_11265.
* L-Rhamnose <=> L-Rhamnulose (R02437, EC 5.3.1.14). Catalysed by L-rhamnose isomerase: FDZ78_01860.
* L-Rhamnulose <=> L-Rhamnulose 1-phosphate. ATP + L-Rhamnulose <=> ADP + L-Rhamnulose 1-phosphate (R03014, EC 2.7.1.5). Catalysed by rhamnulokinase: FDZ78_01855.
* L-Rhamnulose 1-phosphate <=> Glycerone phosphate. L-Rhamnulose 1-phosphate <=> Glycerone phosphate + (S)-Lactaldehyde (R02263, EC 4.1.2.19). Catalysed by rhamnulose-1-phosphate aldolase: rhaD.
* Deoxycytidine <=> Deoxyuridine. Deoxycytidine + H2O <=> Deoxyuridine + Ammonia (R02485, EC 3.5.4.5). Catalysed by cytidine deaminase: FDZ78_07740.
* Deoxyuridine <=> dUMP. ATP + Deoxyuridine <=> ADP + dUMP (R02099, EC 2.7.1.21). Catalysed by thymidine kinase: FDZ78_13800.
* Deoxyuridine <=> dUMP. dUMP + H2O <=> Deoxyuridine + Orthophosphate (R02102, EC 3.1.3.5). Catalysed by 5'/3'-nucleotidase: surE; 5'-nucleotidase / UDP-sugar diphosphatase: FDZ78_08885.
* Deoxyuridine <=> Uracil. Deoxyuridine + Orthophosphate <=> Uracil + 2-Deoxy-D-ribose 1-phosphate (R02484, EC 2.4.2.3, 2.4.2.1). Catalysed by uridine phosphorylase: FDZ78_08175; purine-nucleoside phosphorylase: FDZ78_08790.
* beta-D-Fructose 6-phosphate <=> alpha-D-Glucose 6-phosphate. alpha-D-Glucose 6-phosphate <=> beta-D-Fructose 6-phosphate (R02740, EC 5.3.1.9). Catalysed by glucose-6-phosphate isomerase: FDZ78_02435.
* 2-Deoxy-D-ribose 5-phosphate <=> D-Glyceraldehyde 3-phosphate. 2-Deoxy-D-ribose 5-phosphate <=> D-Glyceraldehyde 3-phosphate + Acetaldehyde (R01066, EC 4.1.2.4). Catalysed by deoxyribose-phosphate aldolase: deoC (FDZ78_05575).
* 3-Oxoacyl-[acyl-carrier protein] <=> (3R)-3-Hydroxyacyl-[acyl-carrier protein]. (3R)-3-Hydroxyacyl-[acyl-carrier protein] + NADP+ <=> 3-Oxoacyl-[acyl-carrier protein] + NADPH + H+ (R02767, EC 1.1.1.100). Catalysed by 3-oxoacyl-[acyl-carrier protein] reductase: fabG.
* (3R)-3-Hydroxyacyl-[acyl-carrier protein] <=> trans-2,3-Dehydroacyl-[acyl-carrier protein]. (3R)-3-Hydroxyacyl-[acyl-carrier protein] <=> trans-2,3-Dehydroacyl-[acyl-carrier protein] + H2O (R10208, EC 4.2.1.59). Catalysed by UDP-3-O-[3-hydroxymyristoyl] N-acetylglucosamine deacetylase / 3-hydroxyacyl-[acyl-carrier-protein] dehydratase: FDZ78_08265.
* UDP-N-acetylmuramoyl-L-alanine <=> UDP-N-acetylmuramoyl-L-alanyl-D-glutamate. ATP + UDP-N-acetylmuramoyl-L-alanine + D-Glutamate <=> ADP + Orthophosphate + UDP-N-acetylmuramoyl-L-alanyl-D-glutamate (R02783, EC 6.3.2.9). Catalysed by UDP-N-acetylmuramoylalanine--D-glutamate ligase: murD (FDZ78_07525).
* UDP-N-acetylmuramoyl-L-alanyl-gamma-D-glutamyl-L-lysine <=> UDPMurNAc(oyl-L-Ala-D-gamma-Glu-L-Lys-D-Ala-D-Ala). ATP + UDP-N-acetylmuramoyl-L-alanyl-gamma-D-glutamyl-L-lysine + D-Alanyl-D-alanine <=> ADP + Orthophosphate + UDPMurNAc(oyl-L-Ala-D-gamma-Glu-L-Lys-D-Ala-D-Ala) (R04573, EC 6.3.2.10). Catalysed by Alr-MurF fusion protein: FDZ78_13425; UDP-N-acetylmuramoyl-tripeptide--D-alanyl-D-alanine ligase: FDZ78_13575.
* UDPMurNAc(oyl-L-Ala-D-gamma-Glu-L-Lys-D-Ala-D-Ala) <=> MurAc(oyl-L-Ala-D-gamma-Glu-L-Lys-D-Ala-D-Ala)-diphospho-undecaprenol. UDPMurNAc(oyl-L-Ala-D-gamma-Glu-L-Lys-D-Ala-D-Ala) + di-trans,poly-cis-Undecaprenyl phosphate <=> UMP + MurAc(oyl-L-Ala-D-gamma-Glu-L-Lys-D-Ala-D-Ala)-diphospho-undecaprenol (R05629, EC 2.7.8.13). Catalysed by phospho-N-acetylmuramoyl-pentapeptide-transferase: FDZ78_07520.
* MurAc(oyl-L-Ala-D-gamma-Glu-L-Lys-D-Ala-D-Ala)-diphospho-undecaprenol <=> Undecaprenyl-diphospho-N-acetylmuramoyl-(N-acetylglucosamine)-L-alanyl-gamma-D-glutamyl-L-lysyl-D-alanyl-D-alanine. MurAc(oyl-L-Ala-D-gamma-Glu-L-Lys-D-Ala-D-Ala)-diphospho-undecaprenol + UDP-N-acetyl-alpha-D-glucosamine <=> Undecaprenyl-diphospho-N-acetylmuramoyl-(N-acetylglucosamine)-L-alanyl-gamma-D-glutamyl-L-lysyl-D-alanyl-D-alanine + UDP (R05662, EC 2.4.1.227). Catalysed by UDP-N-acetylglucosamine--N-acetylmuramyl-(pentapeptide) pyrophosphoryl-undecaprenol N-acetylglucosamine transferase: murG.
* XTP <=> Xanthosine 5'-phosphate. XTP + H2O <=> Xanthosine 5'-phosphate + Diphosphate (R02720, EC 3.6.1.66). Catalysed by XTP/dITP diphosphohydrolase: FDZ78_07495.
* Pantetheine <=> Pantetheine 4'-phosphate. ATP + Pantetheine <=> ADP + Pantetheine 4'-phosphate (R02971, EC 2.7.1.33). Catalysed by type III pantothenate kinase: FDZ78_05815.
* UDP-N-acetylmuramoyl-L-alanine <=> UDP-N-acetylmuramate. ATP + UDP-N-acetylmuramate + L-Alanine <=> ADP + Orthophosphate + UDP-N-acetylmuramoyl-L-alanine (R03193, EC 6.3.2.8). Catalysed by UDP-N-acetylmuramate--alanine ligase: FDZ78_07540.
* 2',3'-Cyclic AMP <=> 3'-AMP. 2',3'-Cyclic AMP + H2O <=> 3'-AMP (R03537, EC 3.1.4.16). Catalysed by 2',3'-cyclic-nucleotide 2'-phosphodiesterase / 3'-nucleotidase: FDZ78_13810.
* 3'-AMP <=> Adenosine. 3'-AMP + H2O <=> Adenosine + Orthophosphate (R01562, EC 3.1.3.6). Catalysed by 2',3'-cyclic-nucleotide 2'-phosphodiesterase / 3'-nucleotidase: FDZ78_13810; 5'/3'-nucleotidase: surE.
* 2',3'-Cyclic UMP <=> 3'-UMP. 2',3'-Cyclic UMP + H2O <=> 3'-UMP (R03538, EC 3.1.4.16). Catalysed by 2',3'-cyclic-nucleotide 2'-phosphodiesterase / 3'-nucleotidase: FDZ78_13810.
* 3'-UMP <=> Uridine. 3'-UMP + H2O <=> Uridine + Orthophosphate (R01877, EC 3.1.3.6). Catalysed by 2',3'-cyclic-nucleotide 2'-phosphodiesterase / 3'-nucleotidase: FDZ78_13810; 5'/3'-nucleotidase: surE.
* Carbamate <=> Carbamoyl phosphate. ATP + Carbamate <=> ADP + Carbamoyl phosphate (R01395, EC 6.3.5.5). Catalysed by carbamoyl-phosphate synthase large subunit: FDZ78_02065, carB; carbamoyl-phosphate synthase small subunit: carA.
* D-Allose 6-phosphate <=> D-Allulose 6-phosphate (R09030, EC 5.3.1.6). Catalysed by ribose 5-phosphate isomerase B: FDZ78_11275.
* L-Selenocysteine <=> L-Alanine + Hydrogen selenide. L-Selenocysteine + Reduced acceptor <=> Hydrogen selenide + L-Alanine + Acceptor (R03599, EC 4.4.1.16). Catalysed by cysteine desulfurase / selenocysteine lyase: FDZ78_09760.
* Glutaminyl-tRNA <=> L-Glutamine. ATP + L-Glutamine + tRNA(Gln) <=> AMP + Diphosphate + Glutaminyl-tRNA (R03652, EC 6.1.1.18). Catalysed by glutaminyl-tRNA synthetase: FDZ78_04125.
* 2',3'-Cyclic CMP <=> 3'-CMP. 2',3'-Cyclic CMP + H2O <=> 3'-CMP (R03929, EC 3.1.4.16). Catalysed by 2',3'-cyclic-nucleotide 2'-phosphodiesterase / 3'-nucleotidase: FDZ78_13810.
* 3'-CMP <=> Cytidine. 3'-CMP + H2O <=> Cytidine + Orthophosphate (R02370, EC 3.1.3.6). Catalysed by 2',3'-cyclic-nucleotide 2'-phosphodiesterase / 3'-nucleotidase: FDZ78_13810; 5'/3'-nucleotidase: surE.
* alpha-D-Galactosyl-(1->4)-beta-D-galactosyl-(1->4)-beta-D-glucosyl-(1<->1)-ceramide <=> Lactosylceramide. alpha-D-Galactosyl-(1->4)-beta-D-galactosyl-(1->4)-beta-D-glucosyl-(1<->1)-ceramide + H2O <=> D-Galactose + Lactosylceramide (R03618, EC 3.2.1.22). Catalysed by alpha-galactosidase: FDZ78_04235, FDZ78_09130.
* L-Selenocystathionine <=> Selenohomocysteine. L-Selenocystathionine + H2O <=> Selenohomocysteine + Ammonia + Pyruvate (R04941, EC 4.4.1.13). Catalysed by cysteine-S-conjugate beta-lyase: FDZ78_09455, FDZ78_10555.
* Selenohomocysteine <=> L-Selenomethionine. Selenohomocysteine + 5-Methyltetrahydropteroyltri-L-glutamate <=> L-Selenomethionine + Tetrahydropteroyltri-L-glutamate (R09365, EC 2.1.1.13). Catalysed by 5-methyltetrahydrofolate--homocysteine methyltransferase: metH.
* L-Selenomethionine <=> Selenomethionyl-tRNA(Met). ATP + L-Selenomethionine + tRNA(Met) <=> AMP + Diphosphate + Selenomethionyl-tRNA(Met) (R04773, EC 6.1.1.10). Catalysed by methionyl-tRNA synthetase: metG (FDZ78_02875).
* 2',3'-Cyclic GMP <=> Guanosine 3'-phosphate. 2',3'-Cyclic GMP + H2O <=> Guanosine 3'-phosphate (R05135, EC 3.1.4.16). Catalysed by 2',3'-cyclic-nucleotide 2'-phosphodiesterase / 3'-nucleotidase: FDZ78_13810.
* Guanosine 3'-phosphate <=> Guanosine. Guanosine 3'-phosphate + H2O <=> Guanosine + Orthophosphate (R02148, EC 3.1.3.6). Catalysed by 2',3'-cyclic-nucleotide 2'-phosphodiesterase / 3'-nucleotidase: FDZ78_13810; 5'/3'-nucleotidase: surE.
* (R)-Lipoate <=> Lipoyl-AMP. ATP + (R)-Lipoate <=> Diphosphate + Lipoyl-AMP (R07770, EC 6.3.1.20). Catalysed by lipoate---protein ligase: FDZ78_14090.
* Linamarin <=> Acetone cyanohydrin. Linamarin + H2O <=> Acetone cyanohydrin + beta-D-Glucose (R10040, EC 3.2.1.21). Catalysed by beta-glucosidase: bglX, FDZ78_00815, FDZ78_02285, FDZ78_04310, FDZ78_05595, FDZ78_10020.
* Propan-2-ol <=> Acetone. Propan-2-ol + NAD+ <=> Acetone + NADH + H+ (R10703, EC 1.1.1.-). Catalysed by alcohol dehydrogenase: FDZ78_00605, FDZ78_14385.
* (S)-2-Aminobutanoate <=> 2-Oxobutanoate. (S)-2-Aminobutanoate + 2-Oxoglutarate <=> 2-Oxobutanoate + L-Glutamate (R10991, EC 2.6.1.42). Catalysed by branched-chain amino acid aminotransferase: FDZ78_04260.
* (R)-Lipoate <=> Enzyme N6-(lipoyl)lysine. ATP + (R)-Lipoate + [Lipoyl-carrier protein]-L-lysine <=> Protein N6-(lipoyl)lysine + AMP + Diphosphate (R11143, EC 6.3.1.20). Catalysed by lipoate---protein ligase: FDZ78_14090.
* H. pylori KDO2-lipid IVA <=> Stearoyl-KDO2-lipid IVA. Octadecanoyl-[acyl-carrier protein] + H. pylori KDO2-lipid IVA <=> Stearoyl-KDO2-lipid IVA + Acyl-carrier protein (R12193, EC 2.3.1.-). Catalysed by Kdo2-lipid IVA lauroyltransferase/acyltransferase: FDZ78_11510.
* (R)-Lipoate <=> Lipoylprotein. ATP + (R)-Lipoate + Glycine cleavage system H <=> Lipoylprotein + AMP + Diphosphate (R12433, EC 6.3.1.20). Catalysed by lipoate---protein ligase: FDZ78_14090.
* Dihydrolipoate <=> Dihydrolipoyl-AMP. ATP + Dihydrolipoate <=> Dihydrolipoyl-AMP + Diphosphate (R12434). Catalysed by lipoate---protein ligase: FDZ78_14090.
* Daidzin <=> Daidzein. Daidzin + H2O <=> Daidzein + beta-D-Glucose (R13051, EC 3.2.1.21). Catalysed by beta-glucosidase: bglX, FDZ78_00815, FDZ78_02285, FDZ78_04310, FDZ78_05595, FDZ78_10020.
* Acyl-[acyl-carrier protein] + Malonyl-[acyl-carrier protein] <=> 3-Oxoacyl-[acyl-carrier protein] + CO2 + Acyl-carrier protein (R02768, EC 2.3.1.179). Catalysed by 3-oxoacyl-[acyl-carrier-protein] synthase II: fabF.

## Other genes on the map
* atpB (FDZ78_06170): F0F1 ATP synthase subunit A [K02108]
* atpF (FDZ78_06160): F0F1 ATP synthase subunit B [K02109]
* atpE (FDZ78_06165): ATP synthase F0 subunit C [K02110]
* FDZ78_06150: F0F1 ATP synthase subunit alpha [K02111; EC 7.1.2.2, 7.2.2.1]
* FDZ78_06180: F0F1 ATP synthase subunit beta [K02112; EC 7.1.2.2, 7.2.2.1]
* FDZ78_06155: F0F1 ATP synthase subunit delta [K02113]
* FDZ78_06175: F0F1 ATP synthase subunit epsilon [K02114]
* atpG (FDZ78_06145): ATP synthase F1 subunit gamma [K02115]
* FDZ78_07510: PASTA domain-containing protein [K03587; EC 3.4.16.4]
* FDZ78_13370: NAD(P)/FAD-dependent oxidoreductase [K03885; EC 1.6.5.9]
* FDZ78_10515: penicillin-binding protein [K05366; EC 2.4.99.28, 3.4.16.4]
* mrdA (FDZ78_01285): penicillin-binding protein 2 [K05515; EC 3.4.16.4]
* dacB (FDZ78_02025): D-alanyl-D-alanine carboxypeptidase/D-alanyl-D-alanine-endopeptidase [K07259; EC 3.4.16.4, 3.4.21.-]

## Modules complete in this genome
* Valine/isoleucine biosynthesis, pyruvate => valine / 2-oxobutanoate => isoleucine (M00019)
* Serine biosynthesis, glycerate-3P => serine (M00020)
* Cysteine biosynthesis, serine => cysteine (M00021)
* Riboflavin biosynthesis, plants and bacteria, GTP => riboflavin/FMN/FAD (M00125)
* Tetrahydrofolate biosynthesis, GTP => THF (M00126)
* Histidine biosynthesis, PRPP => histidine (M00026)
* Adenine ribonucleotide biosynthesis, IMP => ADP,ATP (M00049)
* Guanine ribonucleotide biosynthesis, IMP => GDP,GTP (M00050)
* De novo pyrimidine biosynthesis, glutamine (+ PRPP) => UMP (M00051)
* Pyrimidine ribonucleotide biosynthesis, UMP => UDP/UTP,CDP/CTP (M00052)
* beta-Oxidation, acyl-CoA synthesis (M00086)
* Histidine degradation, histidine => N-formiminoglutamate => glutamate (M00045)
* Glycolysis, core module involving three-carbon compounds (M00002)
* Gluconeogenesis, oxaloacetate => fructose-6P (M00003)
* PRPP biosynthesis, ribose-5P => PRPP (M00005)
* Glycolysis (Embden-Meyerhof pathway), glucose => pyruvate (M00001)
* NAD biosynthesis, aspartate => quinolinate => NAD (M00115)
* Proline biosynthesis, glutamate => proline (M00015)
* Coenzyme A biosynthesis, pantothenate => CoA (M00120)
* Biotin biosynthesis, pimeloyl-ACP/CoA => biotin (M00123)
* Glycine cleavage system (M00621)
* Isoleucine biosynthesis, threonine => 2-oxobutanoate => isoleucine (M00570)
* Galacturonate degradation, bacteria, galacturonate => pyruvate + glyceraldehyde-3P (M00631)
* F-type ATPase, prokaryotes and chloroplasts (M00157)
* Phosphate acetyltransferase-acetate kinase pathway, acetyl-CoA => acetate (M00579)
* Leucine biosynthesis, 2-oxoisovalerate => 2-oxoisocaproate (M00432)
* Fatty acid biosynthesis, elongation (M00083)
* Pyruvate oxidation, pyruvate => acetyl-CoA (M00307)
* Phosphatidylethanolamine (PE) biosynthesis, PA => PS => PE (M00093)
* CAM (Crassulacean acid metabolism), light (M00169)
* Glycogen degradation, glycogen => glucose-6P (M00855)
* dTDP-L-Rha biosynthesis, Glc-1P => dTDP-L-Rha (M00793)
* GDP-L-Fuc biosynthesis, GDP-Man => GDP-L-Fuc (M01016)
* PreQ1 biosynthesis, GTP => 7-Aminomethyl-7-deazaguanine (M00988)
* GDP-L-Fuc biosynthesis, L-Fuc => GDP-L-Fuc (M01001)
* GDP-Man biosynthesis, Fru-6P => GDP-Man (M01000)
